SRR9220399.asm1 (Gibbons-Lab/2021_microbiome_course_data): Propanoate metabolism
Organism: an organism or community that the file does not name
5 reactions and 4 genes.
The model file names no subsystems; reactions are grouped by the subsystem or pathway that their identifiers have in BiGG, VMH, KEGG or MetaCyc, so a group may be only a fragment of its pathway.

1. Acetyl-CoA synthase (propionate), EC 6.2.1.17
   ATP + CoA + Propionate (n-C3:0) => AMP + Propanoyl-CoA + Diphosphate  (cytosol)
   Genes: k141_169_104 or k141_203_54 or k141_69_153

2. PACPT_1
   CoA + Propionyladenylate <=> AMP + Propanoyl-CoA  (cytosol)
   Genes: k141_203_54

3. Propionyl-CoA carboxylase, EC 6.4.1.3
   ATP + Bicarbonate + Propanoyl-CoA => ADP + H+ + (S)-Methylmalonyl-CoA + Phosphate  (cytosol)
   Genes: k141_186_60

4. APAT_1
   ATP + Propionate (n-C3:0) <=> Propionyladenylate + Diphosphate  (cytosol)
   Genes: k141_203_54

5. (S)-Methylmalonate semialdehyde:NAD+ oxidoreductase (CoA-propanoylating), EC 1.2.1.27
   CoA + (S)-Methylmalonate semialdehyde + NAD+ => CO2 + NADH + Propanoyl-CoA  (cytosol)

Genes: k141_169_104, k141_203_54, k141_69_153, k141_186_60